Pathway: Cysteine and methionine metabolism - Aeromonas sp. CA23
KEGG pathway aero00270
Organism: Aeromonas sp. CA23 (Prokaryotes > Bacteria > other Gammaproteobacteria > Aeromonas)
Derived from the reference map by orthology, which does not show that the pathway is active here.
Only part of this genome's gene assignments is listed here.
Class: Metabolism > Amino acid metabolism

Cysteine and methionine are sulfur-containing amino acids. Cysteine is synthesized from serine through different pathways in different organism groups. In bacteria and plants, cysteine is converted from serine (via acetylserine) by transfer of hydrogen sulfide. In animals, methionine-derived homocysteine is used as sulfur source and its condensation product with serine (cystathionine) is converted to cysteine. Cysteine is metabolized to pyruvate in multiple routes. Methionine is an essential amino acid, which animals cannot synthesize. In bacteria and plants, methionine is synthesized from aspartate. S-Adenosylmethionine (SAM), synthesized from methionine and ATP, is a methyl group donor in many important transfer reactions including DNA methylation for regulation of gene expression. SAM may also be used to regenerate methionine in the methionine salvage pathway.

## Reactions
- L-Aspartate => 4-Phospho-L-aspartate. ATP + L-Aspartate <=> ADP + 4-Phospho-L-aspartate (R00480, EC 2.7.2.4). Catalysed by aspartate kinase: CK910_08195.
- O-Succinyl-L-homoserine => L-Cystathionine. O-Succinyl-L-homoserine + L-Cysteine <=> L-Cystathionine + Succinate (R03260, EC 2.5.1.48). Catalysed by cystathionine gamma-synthase: metB (CK910_02075).
- L-Cystathionine => L-Homocysteine. L-Cystathionine + H2O <=> L-Homocysteine + Ammonia + Pyruvate (R01286, EC 4.4.1.13). Catalysed by cysteine-S-conjugate beta-lyase: CK910_11505, CK910_20900.
- O-Acetyl-L-serine + Hydrogen sulfide => L-Cysteine. O-Acetyl-L-serine + Hydrogen sulfide <=> L-Cysteine + Acetate (R00897, EC 2.5.1.47). Catalysed by cysteine synthase: cysK (CK910_11835).
- O-Acetyl-L-homoserine => L-Homocysteine. O-Acetyl-L-homoserine + Thiosulfate + Thioredoxin + H+ <=> L-Homocysteine + Sulfite + Thioredoxin disulfide + Acetate (R02026). Catalysed by cystathionine gamma-synthase: metB.
- O-Acetyl-L-homoserine => L-Cystathionine. O-Acetyl-L-homoserine + L-Cysteine <=> L-Cystathionine + Acetate (R03217, EC 2.5.1.48). Catalysed by cystathionine gamma-synthase: metB.
- O-Succinyl-L-homoserine => 2-Oxobutanoate. O-Succinyl-L-homoserine + H2O <=> 2-Oxobutanoate + Succinate + Ammonia (R00999, EC 2.5.1.48). Catalysed by cystathionine gamma-synthase: metB.
- O-Succinyl-L-homoserine => L-Homocysteine. O-Succinyl-L-homoserine + Hydrogen sulfide <=> L-Homocysteine + Succinate (R01288, EC 2.5.1.48). Catalysed by cystathionine gamma-synthase: metB.
- L-Cysteine <=> Pyruvate. L-Cysteine + H2O <=> Hydrogen sulfide + Pyruvate + Ammonia (R00782, EC 4.4.1.13). Catalysed by cysteine-S-conjugate beta-lyase: CK910_11505, CK910_20900.
- L-Cysteine <=> D-Cysteine (R00903, EC 5.1.1.10). Catalysed by amino-acid racemase: alr (CK910_14690).
- L-Cystine => Thiocysteine. L-Cystine + H2O <=> Pyruvate + Ammonia + Thiocysteine (R02408, EC 4.4.1.13). Catalysed by cysteine-S-conjugate beta-lyase: CK910_11505, CK910_20900.
- O-Phospho-L-serine <=> 3-Phosphonooxypyruvate. O-Phospho-L-serine + 2-Oxoglutarate <=> 3-Phosphonooxypyruvate + L-Glutamate (R04173, EC 2.6.1.52). Catalysed by phosphoserine aminotransferase: CK910_18085.
- O-Phospho-L-serine => L-Cysteine. O-Phospho-L-serine + Hydrogen sulfide <=> L-Cysteine + Orthophosphate (R07274, EC 2.5.1.47). Catalysed by cysteine synthase: cysK.

## Modules complete in this genome
- Cysteine biosynthesis, serine => cysteine (M00021)
